One subsystem of Pseudomonas_SEED_model (YongNie-PKU/GSMM-models), a genome-scale metabolic model of an organism or community that the file does not name: 41 reactions and 38 genes.
The model file names no subsystems; reactions are grouped by the subsystem or pathway that their identifiers have in BiGG, VMH, KEGG or MetaCyc, so a group may be only a fragment of its pathway.

1. ATP:CMP phosphotransferase, EC 2.7.4.14, 2.7.4.25
   ATP + CMP + H+ <-> ADP + CDP  (cytosol_0)
   Genes: ENSB:5vT1QYrLdyZsYel

2. 2'-Deoxycytidine diphosphate:oxidized-thioredoxin 2'-oxidoreductase, EC 1.17.4.1
   CDP + trdrd -> H2O + dCDP + trdox  (cytosol_0)
   Genes: ENSB:I_kS9vp7EoKrgty or ENSB:oefUReOAQAWI0C1

3. ATP dCDP phosphotransferase, EC 2.7.4.6
   ATP + dCDP <-> ADP + dCTP  (cytosol_0)
   Genes: ENSB:y4zwgo6fpPTRHMO

4. dCTP aminohydrolase, EC 3.5.4.13
   H2O + H+ + dCTP -> NH3 + dUTP  (cytosol_0)
   Genes: ENSB:Jsu8gCE76CKhp4s

5. ATP dUDP phosphotransferase, EC 2.7.4.6
   ATP + dUDP <-> ADP + dUTP  (cytosol_0)
   Genes: ENSB:y4zwgo6fpPTRHMO

6. dUTP nucleotidohydrolase, EC 3.6.1.19, 3.6.1.23
   H2O + dUTP -> PPi + 2 H+ + dUMP  (cytosol_0)
   Genes: ENSB:FBmWHpKdh9FkMMH or ENSB:ThS5o6NCg5jd8rk

7. ATP dUMP phosphotransferase, EC 2.7.4.4, 2.7.4.9
   ATP + H+ + dUMP <-> ADP + dUDP  (cytosol_0)
   Genes: ENSB:Y895hUqtsXNSHsW or ENSB:w9o5wHlyFgh5jC9

8. 2 Deoxyuridine 5 monophosphate phosphohydrolase, EC 3.1.3.5
   H2O + dUMP -> Phosphate + Deoxyuridine  (cytosol_0)
   Genes: ENSB:6b3rgLVdkHVVGdZ or ENSB:WIDrcfSBv4TFZjN

9. 5,10-Methylenetetrahydrofolate:dUMP C-methyltransferase, EC 2.1.1.45
   5-10-Methylenetetrahydrofolate + dUMP -> dTMP + Dihydrofolate  (cytosol_0)
   Genes: ENSB:CHQeBJ2nUoNCmlY

10. Thymidylate 5'-phosphohydrolase, EC 3.1.3.35, 3.1.3.5
   H2O + dTMP -> Phosphate + Thymidine  (cytosol_0)
   Genes: ENSB:WIDrcfSBv4TFZjN or ENSB:6b3rgLVdkHVVGdZ

11. thymidine phosphate deoxy alpha D ribosyltransferase, EC 2.4.2.2, 2.4.2.4
   Phosphate + Thymidine <-> Thymine + deoxyribose-1-phosphate  (cytosol_0)
   Genes: ENSB:42mXkL23XOnebby

12. ATP:dTMP phosphotransferase, EC 2.7.4.12, 2.7.4.13, 2.7.4.9
   ATP + H+ + dTMP <-> ADP + dTDP  (cytosol_0)
   Genes: ENSB:Enx-b2L6qlJjoqf

13. ATP dTDP phosphotransferase, EC 2.7.4.6
   ATP + dTDP <-> ADP + TTP  (cytosol_0)
   Genes: ENSB:y4zwgo6fpPTRHMO

14. ATP dCMP phosphotransferase, EC 2.7.4.14, 2.7.4.25
   ATP + H+ + dCMP <-> ADP + dCDP  (cytosol_0)
   Genes: ENSB:5vT1QYrLdyZsYel

15. NADPH oxidized thioredoxin oxidoreductase, EC 1.6.4.5, 1.8.1.9
   NADPH + H+ + trdox <-> NADP + trdrd  (cytosol_0)
   Genes: ENSB:54gpGoCukj1pZhb or ENSB:vU70iSs0D6PW6mP

16. 2 Deoxyuridine 5 diphosphate oxidized thioredoxin 2 oxidoreductase, EC 1.17.4.1
   UDP + trdrd -> H2O + dUDP + trdox  (cytosol_0)
   Genes: ENSB:I_kS9vp7EoKrgty or ENSB:oefUReOAQAWI0C1

17. ATP CDP phosphotransferase, EC 2.7.4.6
   ATP + CDP <-> ADP + CTP  (cytosol_0)
   Genes: ENSB:y4zwgo6fpPTRHMO

18. UTP:ammonia ligase(ADP-forming), EC 6.3.4.2
   ATP + NH3 + UTP <-> ADP + Phosphate + CTP + 2 H+  (cytosol_0)
   Genes: ENSB:-B6wlBduUgx1mbY or ENSB:rQgrMAa_s08JuS-

19. CTP aminohydrolase, EC 3.5.4.13
   H2O + CTP + H+ -> NH3 + UTP  (cytosol_0)
   Genes: ENSB:Jsu8gCE76CKhp4s

20. UTP L glutamine amido ligase ADP forming, EC 6.3.4.2
   H2O + ATP + L-Glutamine + UTP -> ADP + Phosphate + L-Glutamate + CTP + 2 H+  (cytosol_0)
   Genes: ENSB:-B6wlBduUgx1mbY or ENSB:rQgrMAa_s08JuS-

21. ATP UDP phosphotransferase, EC 2.7.4.6
   ATP + UDP <-> ADP + UTP  (cytosol_0)
   Genes: ENSB:y4zwgo6fpPTRHMO

22. 2'-Deoxycytidine 5'-monophosphate phosphohydrolase, EC 3.1.3.-, 3.1.3.5
   H2O + dCMP -> Phosphate + Deoxycytidine  (cytosol_0)
   Genes: ENSB:6b3rgLVdkHVVGdZ or ENSB:WIDrcfSBv4TFZjN

23. Deoxycytidine aminohydrolase, EC 3.5.4.14, 3.5.4.5
   H2O + H+ + Deoxycytidine -> NH3 + Deoxyuridine  (cytosol_0)
   Genes: ENSB:SV9pkRuwxe_NENM

24. Cytosine aminohydrolase, EC 3.5.4.1
   H2O + H+ + Cytosine -> NH3 + Uracil  (cytosol_0)
   Genes: ENSB:3mX0iGjPVhenHUk

25. UMP diphosphate phospho alpha D ribosyltransferase, EC 2.4.2.9
   Uracil + PRPP -> PPi + H+ + UMP  (cytosol_0)
   Genes: ENSB:PCigVSNCGMTa_-p and (ENSB:nqTyswh0SA5qGQE or ENSB:sTVF9tzpRyNawbI)

26. Uridine 5'-monophosphate phosphohydrolase, EC 3.1.3.5
   H2O + UMP -> Phosphate + Uridine  (cytosol_0)
   Genes: ENSB:WIDrcfSBv4TFZjN or ENSB:6b3rgLVdkHVVGdZ

27. ATP UMP phosphotransferase, EC 2.7.4.14, 2.7.4.22, 2.7.4.4
   ATP + H+ + UMP <-> ADP + UDP  (cytosol_0)
   Genes: ENSB:Y895hUqtsXNSHsW or ENSB:OGdWoKELWthX1yB or ENSB:w9o5wHlyFgh5jC9

28. Orotidine 5 phosphate diphosphate phospho alpha D ribosyl transferase, EC 2.4.2.10
   PRPP + Orotate -> PPi + H+ + Orotidylic acid  (cytosol_0)
   Genes: ENSB:mU15dAenrneCbsS or ENSB:fVCwhxRxVqDrbWW

29. orotidine 5 phosphate carboxy lyase UMP forming, EC 4.1.1.23
   H+ + Orotidylic acid -> CO2 + UMP  (cytosol_0)
   Genes: ENSB:JsOnCC6PT5a1zPh

30. (S)-Dihydroorotate amidohydrolase, EC 3.5.2.3
   H2O + S-Dihydroorotate <-> H+ + N-Carbamoyl-L-aspartate  (cytosol_0)
   Genes: (ENSB:rbCeWz3BqLyyZoh or ENSB:CLL7cRx2PZdhkoG) or ENSB:y4TyoJ9xUEkqg0-

31. Cytidine-5'-monophosphate phosphohydrolase, EC 3.1.3.5, 3.1.3.91
   H2O + CMP -> Phosphate + Cytidine  (cytosol_0)
   Genes: ENSB:6b3rgLVdkHVVGdZ or ENSB:WIDrcfSBv4TFZjN

32. ITP:cytidine 5'-phosphotransferase, EC 2.7.1.48
   ITP + Cytidine <-> CMP + H+ + IDP  (cytosol_0)
   Genes: ENSB:5vT1QYrLdyZsYel

33. Cytidine aminohydrolase, EC 3.5.4.5
   H2O + H+ + Cytidine -> NH3 + Uridine  (cytosol_0)
   Genes: ENSB:SV9pkRuwxe_NENM

34. 5-Methylcytosine aminohydrolase, EC 3.5.4.1
   H2O + H+ + 5-Methylcytosine -> NH3 + Thymine  (cytosol_0)
   Genes: ENSB:3mX0iGjPVhenHUk

35. P1 P4 bis5 uridyl tetraphosphate uridylohydrolase, EC 3.6.1.17
   H2O + UppppU -> UTP + H+ + UMP  (cytosol_0)
   Genes: ENSB:YktDnCTgoaD9M8c

36. hydrogen carbonate L glutamine amido ligase ADP forming carbamate phosphorylating, EC 6.3.5.5
   H2O + 2 ATP + L-Glutamine + H2CO3 -> 2 ADP + Phosphate + L-Glutamate + 2 H+ + Carbamoylphosphate  (cytosol_0)
   Genes: ENSB:FOyVRcYr8cmxRTr and ENSB:QWmhgq33i6-vNIC

37. Carbamoyl-phosphate:L-aspartate carbamoyltransferase, EC 2.1.3.2
   L-Aspartate + Carbamoylphosphate -> Phosphate + H+ + N-Carbamoyl-L-aspartate  (cytosol_0)
   Genes: ENSB:pFP43LyytmDBlvJ

38. 5,6-Dihydrouracil amidohydrolase, EC 3.5.2.2
   H2O + Hydrouracil -> H+ + 3-Ureidopropanoate  (cytosol_0)
   Genes: ENSB:sgh7tZe7p5tvYW6 or ENSB:mYJn5BmtIdagNIW or ENSB:mLg7qsRVr9EwE1d

39. N-Carbamoyl-beta-alanine amidohydrolase, EC 3.5.1.6
   H2O + 2 H+ + 3-Ureidopropanoate -> CO2 + NH3 + beta-Alanine  (cytosol_0)
   Genes: ENSB:oQsmYgLLQVBeTth

40. 5,6-Dihydrothymine amidohydrolase, EC 3.5.2.2
   H2O + Dihydrothymine -> H+ + 3-Ureidoisobutyrate  (cytosol_0)
   Genes: ENSB:mLg7qsRVr9EwE1d or ENSB:sgh7tZe7p5tvYW6 or ENSB:mYJn5BmtIdagNIW

41. 3-Ureidoisobutyrate amidohydrolase, EC 3.5.1.6
   H2O + 2 H+ + 3-Ureidoisobutyrate -> CO2 + NH3 + 3-Aminoisobutanoate  (cytosol_0)
   Genes: ENSB:oQsmYgLLQVBeTth

Subsystem: Pyrimidine metabolism